One subsystem of Gut microbiome atlas model msp_0258, a genome-scale metabolic model of Firmicutes bacterium CAG:102 (metagenomic species pangenome msp_0258): 7 reactions.
The model file names no subsystems; reactions are grouped by the subsystem or pathway that their identifiers have in BiGG, VMH, KEGG or MetaCyc, so a group may be only a fragment of its pathway.

1. N-Formylanthranilate amidohydrolase, EC 3.5.1.9
   H2O + Formylanthranilate ⇌ Formate + H+ + Anthranilate  (cytosol)

2. N-Formyl-L-kynurenine amidohydrolase, EC 3.5.1.9
   H2O + N-Formylkynurenine ⇌ Formate + H+ + L-Kynurenine  (cytosol)

3. Aryl-formylamine amidohydrolase, EC 3.5.1.9
   H2O + 5-Hydroxy-N-formylkynurenine ⇌ Formate + H+ + 5-Hydroxykynurenine  (cytosol)

4. Indole-3-acetaldehyde:NAD+ oxidoreductase, EC 1.2.1.3
   H2O + NAD + Indoleacetaldehyde → NADH + 2 H+ + Indoleacetate  (cytosol)

5. 3-Indoleacetonitrile aminohydrolase, EC 3.5.5.1
   2 H2O + 3-Indoleacetonitrile ⇌ NH3 + Indoleacetate  (cytosol)

6. Indole-3-acetamide amidohydrolase, EC 3.5.1.4
   H2O + Indole-3-acetamide → NH3 + Indoleacetate  (cytosol)

7. 5-Hydroxyindoleacetaldehyde:NAD+ oxidoreductase, EC 1.2.1.3
   H2O + NAD + 5-Hydroxyindoleacetaldehyde → NADH + 2 H+ + 5-Hydroxyindoleacetate  (cytosol)

Subsystem: Tryptophan metabolism